AGORA2 Enterococcus faecalis TX2141: Nucleotide sugar metabolism
Organism: Enterococcus faecalis TX2141
5 reactions and 12 genes.

reaction | equation | compartment | EC | gene rule | PMID
CDP-3,6-dideoxy-D-glucose 2-epimerase | CDP-3,6-dideoxy-D-glucose ⇌ CDP-3,6-dideoxy-D-mannose | cytosol | - | HMPREF9495_RS07240 or WP_002411003.1 | -
Glucose-1-Phosphate Thymidylyltransferase | dTTP + D-Glucose 1-phosphate + proton → dTDP-glucose(2-) + Diphosphate | cytosol | 2.7.7.24 | WP_002364387.1 or HMPREF9495_RS04275 | -
DTDPglucose 4, 6-Dehydratase | dTDP-glucose(2-) → dTDP-4-dehydro-6-deoxy-alpha-D-glucose(2-) + Water | cytosol | 4.2.1.46 | HMPREF9495_RS17525 or WP_002359895.1 or HMPREF9495_RS04285 or WP_002411418.1 | -
ADP:D-ribose-5-phosphate adenylyltransferase | ADP + proton + alpha-D-Ribose 5-phosphate ⇌ ADPribose + hydrogenphosphate | cytosol | - | HMPREF9495_RS11425 or WP_002360556.1 | -
ATP:D-ribose-5-phosphate 1-phosphotransferase | ATP + alpha-D-Ribose 5-phosphate ⇌ ADP + proton + D-Ribose 1,5-bisphosphate | cytosol | - | HMPREF9495_RS15760 or WP_002356618.1 | -